Glyoxylate and dicarboxylate metabolism - Klebsiella variicola At-22
KEGG pathway kva00630
Organism: Klebsiella variicola At-22 (Prokaryotes > Bacteria > Enterobacteria > Klebsiella)
Projected from a reference pathway through KEGG orthologs, so not all of it need apply to this organism.
Class: Metabolism > Carbohydrate metabolism

Glyoxylate cycle (module M00012, complete in this genome):
1. Acetyl-CoA + Oxaloacetate <=> Citrate. Citrate + CoA <=> Acetyl-CoA + H2O + Oxaloacetate (R00351, EC 2.3.3.1). Catalysed by citrate synthase: Kvar_3644, Kvar_3891.
2. Citrate <=> cis-Aconitate. Citrate <=> cis-Aconitate + H2O (R01325, EC 4.2.1.3). Catalysed by aconitate hydratase: Kvar_3041; aconitate hydratase 2 / 2-methylisocitrate dehydratase: Kvar_4258.
3. cis-Aconitate <=> Isocitrate. Isocitrate <=> cis-Aconitate + H2O (R01900, EC 4.2.1.3). Catalysed by aconitate hydratase: Kvar_3041; aconitate hydratase 2 / 2-methylisocitrate dehydratase: Kvar_4258.
4. Isocitrate => Glyoxylate. Isocitrate <=> Succinate + Glyoxylate (R00479, EC 4.1.3.1). Catalysed by isocitrate/methylisocitrate lyase: Kvar_4850.
5. Acetyl-CoA + Glyoxylate <=> (S)-Malate. (S)-Malate + CoA <=> Acetyl-CoA + H2O + Glyoxylate (R00472, EC 2.3.3.9). Catalysed by malate synthase: Kvar_4851.
6. (S)-Malate <=> Oxaloacetate. (S)-Malate + NAD+ <=> Oxaloacetate + NADH + H+ (R00342, EC 1.1.1.37). Catalysed by malate dehydrogenase: Kvar_0455.

Further reactions:
- Acetyl-CoA => Acetoacetyl-CoA. 2 Acetyl-CoA <=> CoA + Acetoacetyl-CoA (R00238, EC 2.3.1.9). Catalysed by acetyl-CoA C-acetyltransferase: Kvar_0802, Kvar_2219, Kvar_2870.
- 2-Phosphoglycolate => Glycolate. 2-Phosphoglycolate + H2O <=> Glycolate + Orthophosphate (R01334, EC 3.1.3.18). Catalysed by phosphoglycolate phosphatase: Kvar_0345.
- Hydrogen peroxide => Oxygen. 2 Hydrogen peroxide <=> Oxygen + 2 H2O (R00009, EC 1.11.1.6). Catalysed by catalase: Kvar_3078.
- Glyoxylate + L-Glutamate => 2-Oxoglutarate + Glycine. Glycine + 2-Oxoglutarate <=> Glyoxylate + L-Glutamate (R00372, EC 2.6.1.-). Catalysed by 2-aminoadipate transaminase: Kvar_0676.
- Glyoxylate => Glycine. L-Alanine + Glyoxylate <=> Pyruvate + Glycine (R00369, EC 2.6.1.-). Catalysed by 2-aminoadipate transaminase: Kvar_0676.
- Glycine => L-Serine. 5,10-Methylenetetrahydrofolate + Glycine + H2O <=> Tetrahydrofolate + L-Serine (R00945, EC 2.1.2.1). Catalysed by glycine hydroxymethyltransferase: Kvar_1187.
- Hydroxypyruvate => D-Glycerate. D-Glycerate + NAD+ <=> Hydroxypyruvate + NADH + H+ (R01388, EC 1.1.1.81). Catalysed by glyoxylate/hydroxypyruvate/2-ketogluconate reductase: Kvar_0188; glyoxylate/hydroxypyruvate reductase: Kvar_1089, Kvar_3325.
- Hydroxypyruvate => D-Glycerate. D-Glycerate + NADP+ <=> Hydroxypyruvate + NADPH + H+ (R01392, EC 1.1.1.79, 1.1.1.81). Catalysed by glyoxylate/hydroxypyruvate/2-ketogluconate reductase: Kvar_0188; glyoxylate/hydroxypyruvate reductase: Kvar_1089, Kvar_3325.
- Glycine => Ammonia. Glycine + Tetrahydrofolate + NAD+ <=> 5,10-Methylenetetrahydrofolate + Ammonia + CO2 + NADH + H+ (R01221, EC 1.4.1.27). Catalysed by glycine cleavage system P protein (glycine dehydrogenase): Kvar_0729; dihydrolipoyl dehydrogenase: Kvar_4124, Kvar_4262; glycine cleavage system T protein (aminomethyltransferase): Kvar_0727; glycine cleavage system H protein: Kvar_0728.
- Formate <=> CO2. Formate + NAD+ <=> H+ + CO2 + NADH (R00519, EC 1.17.1.9). Catalysed by formate dehydrogenase major subunit: Kvar_5032, Kvar_5033; formate dehydrogenase iron-sulfur subunit: Kvar_5034; formate dehydrogenase subunit gamma: Kvar_5035.
- Glycolaldehyde <=> Glycolate. Glycolaldehyde + NAD+ + H2O <=> Glycolate + NADH + H+ (R01333, EC 1.2.1.21). Catalysed by lactaldehyde dehydrogenase / glycolaldehyde dehydrogenase: Kvar_2858.
- Glycolate <=> Glyoxylate. Glycolate + NADP+ <=> Glyoxylate + NADPH + H+ (R00465, EC 1.1.1.79). Catalysed by glyoxylate/hydroxypyruvate/2-ketogluconate reductase: Kvar_0188; glyoxylate/hydroxypyruvate reductase: Kvar_1089, Kvar_3325.
- L-Glutamate => L-Glutamine. ATP + L-Glutamate + Ammonia <=> ADP + Orthophosphate + L-Glutamine (R00253, EC 6.3.1.2). Catalysed by glutamine synthetase: Kvar_5045.
- Hydroxypyruvate <=> 2-Hydroxy-3-oxopropanoate (R01394, EC 5.3.1.22). Catalysed by hydroxypyruvate isomerase: Kvar_1114, Kvar_3230.
- D-Glycerate <=> 2-Hydroxy-3-oxopropanoate. D-Glycerate + NAD+ <=> 2-Hydroxy-3-oxopropanoate + NADH + H+ (R01745, EC 1.1.1.60). Catalysed by 2-hydroxy-3-oxopropionate reductase: Kvar_0560.
- D-Glycerate <=> 2-Hydroxy-3-oxopropanoate. D-Glycerate + NADP+ <=> 2-Hydroxy-3-oxopropanoate + NADPH + H+ (R01747, EC 1.1.1.60). Catalysed by 2-hydroxy-3-oxopropionate reductase: Kvar_0560.
- D-Glycerate => 2-Phospho-D-glycerate. D-Glycerate + ATP <=> 2-Phospho-D-glycerate + ADP (R08572, EC 2.7.1.165). Catalysed by glycerate 2-kinase: Kvar_0561, Kvar_0926; glycerate 2-kinase: Kvar_3058.
- Acetate => Acetyl-CoA. ATP + Acetate + CoA <=> AMP + Diphosphate + Acetyl-CoA (R00235, EC 6.2.1.1). Catalysed by acetyl-CoA synthetase: Kvar_4769.
- (R,R)-Tartaric acid <=> Oxaloacetate. (R,R)-Tartaric acid <=> Oxaloacetate + H2O (R00339, EC 4.2.1.32). Catalysed by L(+)-tartrate dehydratase alpha subunit: Kvar_0459; L(+)-tartrate dehydratase beta subunit: Kvar_0460.
- 4-Hydroxy-2-oxoglutarate <=> Pyruvate + Glyoxylate (R00470, EC 4.1.3.42). Catalysed by 2-dehydro-3-deoxyphosphogluconate aldolase / (4S)-4-hydroxy-2-oxoglutarate aldolase: Kvar_1744.
- N-Formylderivatives => Formate. 10-Formyltetrahydrofolate + H2O <=> Formate + Tetrahydrofolate (R00944, EC 3.5.1.10). Catalysed by formyltetrahydrofolate deformylase: Kvar_1975.
- Ethylene glycol <=> Glycolaldehyde. Ethylene glycol + NAD+ <=> Glycolaldehyde + NADH + H+ (R01781, EC 1.1.1.77). Catalysed by lactaldehyde reductase: Kvar_0903.
- meso-Tartaric acid <=> 2-Hydroxy-3-oxosuccinate. meso-Tartaric acid + NAD+ <=> 2-Hydroxy-3-oxosuccinate + NADH + H+ (R02545, EC 1.1.1.93). Catalysed by tartrate dehydrogenase/decarboxylase / D-malate dehydrogenase: Kvar_3059, Kvar_3364.
- (R,R)-Tartaric acid <=> 2-Hydroxy-3-oxosuccinate. (R,R)-Tartaric acid + NAD+ <=> 2-Hydroxy-3-oxosuccinate + NADH + H+ (R06180, EC 1.1.1.93). Catalysed by tartrate dehydrogenase/decarboxylase / D-malate dehydrogenase: Kvar_3059, Kvar_3364.

Compounds on the reference map, across all species:
Oxygen; CO2; Ammonia; Pyruvate; Acetyl-CoA; L-Glutamate; 2-Oxoglutarate; Hydrogen peroxide; Acetate; Oxaloacetate; Glycine; Succinate; Glyoxylate; Formate; L-Glutamine; L-Serine; Succinyl-CoA; Propanoyl-CoA; Glycerone phosphate; Butanoyl-CoA; (S)-Malate; Citrate; Glycolate; Hydroxypyruvate; 3-Phospho-D-glycerate; Oxalate; D-Glycerate; Glycolaldehyde; Isocitrate; Oxalyl-CoA; Acetoacetyl-CoA; cis-Aconitate; meso-Tartaric acid; 2-Phospho-D-glycerate; (S)-Methylmalonyl-CoA; Formyl-CoA; Crotonoyl-CoA; Pentanoyl-CoA; (R,R)-Tartaric acid; Dihydroxyfumarate; 2-Phosphoglycolate; 4-Hydroxy-2-oxoglutarate; 2-Hydroxy-3-oxopropanoate; D-Ribulose 1,5-bisphosphate; (R)-Methylmalonyl-CoA; Ethylene glycol; Mesaconate; 3-Ethylmalate; 3-Oxalomalate; 3-Propylmalate; Formyl phosphate; 2-Hydroxy-3-oxoadipate; 2-Hydroxy-3-oxosuccinate; trans-2,3-Epoxysuccinate; (R)-3-Hydroxybutanoyl-CoA; L-threo-3-Methylaspartate; L-Malyl-CoA; L-erythro-3-Methylmalyl-CoA; 2-Methylfumaryl-CoA; N-Formylderivatives; (2S)-Ethylmalonyl-CoA; (2S)-Methylsuccinyl-CoA; (2R)-Ethylmalonyl-CoA; D-Ribulose 1-phosphate

Modules complete in this genome:
- Glyoxylate cycle (M00012)
- Glycine cleavage system (M00621)

Related pathways:
- Glycolysis / Gluconeogenesis; Citrate cycle (TCA cycle); Pentose phosphate pathway; Ascorbate and aldarate metabolism; Fatty acid degradation; Purine metabolism; Alanine, aspartate and glutamate metabolism; Glycine, serine and threonine metabolism; Pyruvate metabolism; Carbon fixation by Calvin cycle; Vitamin B6 metabolism; Nitrogen metabolism
